Cardiolipin Biosynthesis CL(18:0/18:1(9Z)/18:3(9Z,12Z,15Z)/20:0) (SMP0081332, PW082348)

Organism: Arabidopsis thaliana
Category: Metabolite Pathway / Metabolic

Steps
1. NADH + Dihydroxyacetone phosphate + Hydrogen Ion => NAD + Glycerol 3-phosphate; enzyme: Glycerol-3-phosphate dehydrogenase [NAD(+)], chloroplastic (DHAPRD)
2. Stearoyl-CoA + Glycerol 3-phosphate => Coenzyme A + LPA(18:0/0:0); enzyme: glycerol-3-phosphate acyltransferase 1 (GPAT1)
3. LPA(18:0/0:0) + Oleoyl-CoA => Coenzyme A + PA(18:0/18:1(9Z)); enzyme: 1-acyl-sn-glycerol-3-phosphate acyltransferase 3 (LPAT3)
4. Transport: PA(18:0/18:1(9Z)) [Mitochondrial Outer Membrane] => PA(18:0/18:1(9Z)) [Mitochondrial Inner Membrane]
5. Cytidine triphosphate + PA(18:0/18:1(9Z)) => CDP-DG(18:0/18:1(9Z)) + Pyrophosphate; enzyme: Phosphatidate cytidylyltransferase 1 (CDS1); EC 2.7.7.41
6. CDP-DG(18:0/18:1(9Z)) + Glycerol 3-phosphate => Cytidine monophosphate + PGP(18:0/18:1(9Z)); enzyme: CDP-diacylglycerol--glycerol-3-phosphate 3-phosphatidyltransferase 1, chloroplastic (PGP1); EC 2.7.8.5
7. Water + PGP(18:0/18:1(9Z)) => PG(18:0/18:1(9Z)) + Phosphate; enzyme: Putative dual specificity protein phosphatase DSP8 (AT2G35680)
8. PG(18:0/18:1(9Z)) + CDP-DG(18:3(9Z,12Z,15Z)/20:0) => Cytidine monophosphate + CL(18:0/18:1(9Z)/18:3(9Z,12Z,15Z)/20:0); enzyme: Cardiolipin synthase (CMP-forming), mitochondrial (CLS)

Linked pathways
Glycolysis via Dihydroxyacetone phosphate

Proteins
Cardiolipin synthase (CMP-forming), mitochondrial (CLS, Q93YW7); Phosphatidate cytidylyltransferase 1 (CDS1, O04928); 1-acyl-sn-glycerol-3-phosphate acyltransferase 3 (LPAT3, Q9SYC8); Putative dual specificity protein phosphatase DSP8 (AT2G35680, Q9ZQP1); glycerol-3-phosphate acyltransferase 1 (GPAT1, Q9SHJ5); CDP-diacylglycerol--glycerol-3-phosphate 3-phosphatidyltransferase 1, chloroplastic (PGP1, O80952); Glycerol-3-phosphate dehydrogenase [NAD(+)] 1, chloroplastic (DHAPRD, Q9SCX9)

Metabolites
CDP-DG(18:0/18:1(9Z)); CDP-DG(18:3(9Z,12Z,15Z)/20:0); CL(18:0/18:1(9Z)/18:3(9Z,12Z,15Z)/20:0); Coenzyme A; Cytidine monophosphate; Cytidine triphosphate; Dihydroxyacetone phosphate; Glycerol 3-phosphate; Hydrogen Ion; LPA(18:0/0:0); NAD; NADH; Oleoyl-CoA; PA(18:0/18:1(9Z)); PG(18:0/18:1(9Z)); PGP(18:0/18:1(9Z)); Phosphate; Pyrophosphate; Stearoyl-CoA; Water

Description
Cardiolipin (CL) is an important component of the inner mitochondrial membrane, and it is essential for the optimal function of numerous enzymes that are involved in mitochondrial energy metabolism (Wikipedia). Cardiolipin biosynthesis occurs mainly in the mitochondria. All membrane-localized enzymes are coloured dark green in the image. First, dihydroxyacetone phosphate (or glycerone phosphate) from glycolysis is used by the chloroplastic enzyme glycerol-3-phosphate dehydrogenase [NAD(+)] to synthesize sn-glycerol 3-phosphate. Second, the mitochondrial enzyme glycerol-3-phosphate acyltransferase esterifies an acyl-group to the sn-1 position of sn-glycerol 3-phosphate to form 1-acyl-sn-glycerol 3-phosphate (lysophosphatidic acid or LPA). Third, the enzyme 1-acyl-sn-glycerol-3-phosphate acyltransferase converts LPA into phosphatidic acid (PA or 1,2-diacyl-sn-glycerol 3-phosphate) by esterifying an acyl-group to the sn-2 position of the glycerol backbone. PA is then transferred to the inner mitochondrial membrane to continue cardiolipin synthesis. Fourth, magnesium-dependent phosphatidate cytidylyltransferase catalyzes the conversion of PA into CDP-diacylglycerol. Fifth, CDP-diacylglycerol--glycerol-3-phosphate 3-phosphatidyltransferase synthesizes phosphatidylglycerophosphate (PGP). Sixth, phosphatidylglycerophosphatase and protein-tyrosine phosphatase dephosphorylates PGP to form phosphatidylglycerol (PG). Last, cardiolipin synthase catalyzes the synthesis of cardiolipin by transferring a phosphatidyl group from a second CDP-diacylglycerol to PG. It requires a divalent metal cation cofactor.

References
PMID 22409430, PMID 22303259, PMID 9628582, PMID 27862469, PMID 14593172, PMID 12897259, PMID 11130712, PMID 14993207, PMID 9085581, PMID 12068104, PMID 10617197